A KEGG organism pathway
Organism: Cronobacter sakazakii ATCC 29544 (Prokaryotes > Bacteria > Enterobacteria > Cronobacter)
Genes are placed on KEGG's reference pathway by orthology. The organism may not use every step.

## Reaction sequence 1
(1) 5-Phospho-alpha-D-ribose 1-diphosphate + L-Glutamine => 5-Phosphoribosylamine. 5-Phosphoribosylamine + Diphosphate + L-Glutamate <=> L-Glutamine + 5-Phospho-alpha-D-ribose 1-diphosphate + H2O (R01072, EC 2.4.2.14). Catalysed by amidophosphoribosyltransferase: CSK29544_02213.
(2) 5-Phosphoribosylamine => 5'-Phosphoribosylglycinamide. ATP + 5-Phosphoribosylamine + Glycine <=> ADP + Orthophosphate + 5'-Phosphoribosylglycinamide (R04144, EC 6.3.4.13). Catalysed by phosphoribosylamine---glycine ligase: CSK29544_00641.
(3) 5'-Phosphoribosylglycinamide => 5'-Phosphoribosyl-N-formylglycinamide. 10-Formyltetrahydrofolate + 5'-Phosphoribosylglycinamide <=> Tetrahydrofolate + 5'-Phosphoribosyl-N-formylglycinamide (R04325, EC 2.1.2.2). Catalysed by phosphoribosylglycinamide formyltransferase 1: CSK29544_01970. Alternatively: Formate + ATP + 5'-Phosphoribosylglycinamide <=> ADP + Orthophosphate + 5'-Phosphoribosyl-N-formylglycinamide (R06974, EC 6.3.1.21). Catalysed by phosphoribosylglycinamide formyltransferase 2: CSK29544_02702.
(4) 5'-Phosphoribosyl-N-formylglycinamide => 2-(Formamido)-N1-(5'-phosphoribosyl)acetamidine. ATP + 5'-Phosphoribosyl-N-formylglycinamide + L-Glutamine + H2O <=> ADP + Orthophosphate + 2-(Formamido)-N1-(5'-phosphoribosyl)acetamidine + L-Glutamate (R04463, EC 6.3.5.3). Catalysed by phosphoribosylformylglycinamidine synthase: CSK29544_01914.
(5) 2-(Formamido)-N1-(5'-phosphoribosyl)acetamidine => Aminoimidazole ribotide. ATP + 2-(Formamido)-N1-(5'-phosphoribosyl)acetamidine <=> ADP + Orthophosphate + Aminoimidazole ribotide (R04208, EC 6.3.3.1). Catalysed by phosphoribosylformylglycinamidine cyclo-ligase: CSK29544_01971.
(6) Aminoimidazole ribotide => 5-Carboxyamino-1-(5-phospho-D-ribosyl)imidazole. ATP + Aminoimidazole ribotide + HCO3- <=> ADP + Orthophosphate + 5-Carboxyamino-1-(5-phospho-D-ribosyl)imidazole (R07404, EC 6.3.4.18). Catalysed by 5-(carboxyamino)imidazole ribonucleotide synthase: CSK29544_04051.
(7) 5-Carboxyamino-1-(5-phospho-D-ribosyl)imidazole <=> 1-(5-Phospho-D-ribosyl)-5-amino-4-imidazolecarboxylate (R07405, EC 5.4.99.18). Catalysed by 5-(carboxyamino)imidazole ribonucleotide mutase: CSK29544_04050.
(8) 1-(5-Phospho-D-ribosyl)-5-amino-4-imidazolecarboxylate <=> 1-(5'-Phosphoribosyl)-5-amino-4-(N-succinocarboxamide)-imidazole. ATP + 1-(5-Phospho-D-ribosyl)-5-amino-4-imidazolecarboxylate + L-Aspartate <=> ADP + Orthophosphate + 1-(5'-Phosphoribosyl)-5-amino-4-(N-succinocarboxamide)-imidazole (R04591, EC 6.3.2.6). Catalysed by phosphoribosylaminoimidazole-succinocarboxamide synthase: CSK29544_01982.
(9) 1-(5'-Phosphoribosyl)-5-amino-4-(N-succinocarboxamide)-imidazole <=> 1-(5'-Phosphoribosyl)-5-amino-4-imidazolecarboxamide. 1-(5'-Phosphoribosyl)-5-amino-4-(N-succinocarboxamide)-imidazole <=> Fumarate + 1-(5'-Phosphoribosyl)-5-amino-4-imidazolecarboxamide (R04559, EC 4.3.2.2). Catalysed by adenylosuccinate lyase: CSK29544_03561.
(10) 1-(5'-Phosphoribosyl)-5-amino-4-imidazolecarboxamide => 1-(5'-Phosphoribosyl)-5-formamido-4-imidazolecarboxamide. 10-Formyltetrahydrofolate + 1-(5'-Phosphoribosyl)-5-amino-4-imidazolecarboxamide <=> Tetrahydrofolate + 1-(5'-Phosphoribosyl)-5-formamido-4-imidazolecarboxamide (R04560, EC 2.1.2.3). Catalysed by phosphoribosylaminoimidazolecarboxamide formyltransferase / IMP cyclohydrolase: CSK29544_00640.
(11) 1-(5'-Phosphoribosyl)-5-formamido-4-imidazolecarboxamide <=> IMP. IMP + H2O <=> 1-(5'-Phosphoribosyl)-5-formamido-4-imidazolecarboxamide (R01127, EC 3.5.4.10). Catalysed by phosphoribosylaminoimidazolecarboxamide formyltransferase / IMP cyclohydrolase: CSK29544_00640.

## Reaction sequence 2 (genes listed for only part of it)
(1) AMP => IMP. Reaction R00181. No gene is listed for this step.
(2) IMP => Inosine. IMP + H2O <=> Inosine + Orthophosphate (R01126, EC 3.1.3.5, 3.1.3.-). Catalysed by 5'-nucleotidase: CSK29544_03960; 5'/3'-nucleotidase: CSK29544_01793; 5'-nucleotidase / UDP-sugar diphosphatase: CSK29544_04069; GMP/IMP 5'-nucleotidase: CSK29544_01229.
(3) From the substrate of step 1: AMP => Adenosine. AMP + H2O <=> Adenosine + Orthophosphate (R00183, EC 3.1.3.5). Catalysed by 5'-nucleotidase: CSK29544_03960; 5'/3'-nucleotidase: CSK29544_01793; 5'-nucleotidase / UDP-sugar diphosphatase: CSK29544_04069.
(4) Adenosine => Inosine. Adenosine + H2O <=> Inosine + Ammonia (R01560, EC 3.5.4.4). Catalysed by adenosine deaminase: CSK29544_03266; purine-nucleoside/S-methyl-5'-thioadenosine phosphorylase / adenosine deaminase: CSK29544_01878.
(5) Inosine <=> Hypoxanthine. Inosine + Orthophosphate <=> Hypoxanthine + alpha-D-Ribose 1-phosphate (R01863, EC 2.4.2.1). Catalysed by purine-nucleoside phosphorylase: CSK29544_00303; purine-nucleoside/S-methyl-5'-thioadenosine phosphorylase / adenosine deaminase: CSK29544_01878; purine/pyrimidine-nucleoside phosphorylase: CSK29544_04185.
(6) Hypoxanthine => Xanthine. Hypoxanthine + NAD+ + H2O <=> Xanthine + NADH + H+ (R01768, EC 1.17.1.4). Catalysed by xanthine dehydrogenase YagR molybdenum-binding subunit: CSK29544_01067; xanthine dehydrogenase YagS FAD-binding subunit: CSK29544_01066; xanthine dehydrogenase YagT iron-sulfur-binding subunit: CSK29544_01065.
(7) Xanthine => Urate. Xanthine + NAD+ + H2O <=> Urate + NADH + H+ (R02103, EC 1.17.1.4). Catalysed by xanthine dehydrogenase YagR molybdenum-binding subunit: CSK29544_01067; xanthine dehydrogenase YagS FAD-binding subunit: CSK29544_01066; xanthine dehydrogenase YagT iron-sulfur-binding subunit: CSK29544_01065.

## Reaction sequence 3
(1) IMP => Xanthosine 5'-phosphate. IMP + NAD+ + H2O <=> Xanthosine 5'-phosphate + NADH + H+ (R01130, EC 1.1.1.205). Catalysed by IMP dehydrogenase: CSK29544_01961.
(2) Xanthosine 5'-phosphate => GMP. ATP + Xanthosine 5'-phosphate + Ammonia <=> AMP + Diphosphate + GMP (R01230, EC 6.3.5.2). Catalysed by GMP synthase (glutamine-hydrolysing): CSK29544_01962. Alternatively: ATP + Xanthosine 5'-phosphate + L-Glutamine + H2O <=> AMP + Diphosphate + GMP + L-Glutamate (R01231, EC 6.3.5.2). Catalysed by GMP synthase (glutamine-hydrolysing): CSK29544_01962.
(3) GMP <=> GDP. ATP + GMP <=> ADP + GDP (R00332, EC 2.7.4.8). Catalysed by guanylate kinase: CSK29544_01009.
(4) GDP <=> GTP. ATP + GDP <=> ADP + GTP (R00330, EC 2.7.4.6). Catalysed by nucleoside-diphosphate kinase: CSK29544_01949.

## Reaction sequence 4
(1) IMP => N6-(1,2-Dicarboxyethyl)-AMP. GTP + IMP + L-Aspartate <=> GDP + Orthophosphate + N6-(1,2-Dicarboxyethyl)-AMP (R01135, EC 6.3.4.4). Catalysed by adenylosuccinate synthase: CSK29544_01458.
(2) N6-(1,2-Dicarboxyethyl)-AMP => AMP. N6-(1,2-Dicarboxyethyl)-AMP <=> Fumarate + AMP (R01083, EC 4.3.2.2). Catalysed by adenylosuccinate lyase: CSK29544_03561.
(3) AMP <=> ADP. ATP + AMP <=> 2 ADP (R00127, EC 2.7.4.3). Catalysed by adenylate kinase: CSK29544_04077.
(4) ADP <=> ATP. ATP + NDP <=> ADP + Nucleoside triphosphate (R00331, EC 2.7.4.6). Catalysed by nucleoside-diphosphate kinase: CSK29544_01949.

## Reaction sequence 5
(1) ADP => dADP. dADP + Thioredoxin disulfide + H2O <=> Thioredoxin + ADP (R02017, EC 1.17.4.1). Catalysed by ribonucleoside-diphosphate reductase alpha chain: CSK29544_01831, CSK29544_02349; ribonucleoside-diphosphate reductase beta chain: CSK29544_01830, CSK29544_02348.
(2) dADP <=> dATP. ATP + dADP <=> ADP + dATP (R01137, EC 2.7.4.6). Catalysed by nucleoside-diphosphate kinase: CSK29544_01949.
(3) New starting compound: GDP => dGDP. dGDP + Thioredoxin disulfide + H2O <=> GDP + Thioredoxin (R02019, EC 1.17.4.1). Catalysed by ribonucleoside-diphosphate reductase alpha chain: CSK29544_01831, CSK29544_02349; ribonucleoside-diphosphate reductase beta chain: CSK29544_01830, CSK29544_02348.
(4) dGDP <=> dGTP. ATP + dGDP <=> ADP + dGTP (R01857, EC 2.7.4.6). Catalysed by nucleoside-diphosphate kinase: CSK29544_01949.
(5) New starting compound: CDP => dCDP. dCDP + Thioredoxin disulfide + H2O <=> Thioredoxin + CDP (R02024, EC 1.17.4.1). Catalysed by ribonucleoside-diphosphate reductase alpha chain: CSK29544_01831, CSK29544_02349; ribonucleoside-diphosphate reductase beta chain: CSK29544_01830, CSK29544_02348.
(6) dCDP => dCTP. ATP + dCDP <=> ADP + dCTP (R02326, EC 2.7.4.6). Catalysed by nucleoside-diphosphate kinase: CSK29544_01949.
(7) New starting compound: UDP => dUDP. dUDP + Thioredoxin disulfide + H2O <=> Thioredoxin + UDP (R02018, EC 1.17.4.1). Catalysed by ribonucleoside-diphosphate reductase alpha chain: CSK29544_01831, CSK29544_02349; ribonucleoside-diphosphate reductase beta chain: CSK29544_01830, CSK29544_02348.
(8) dUDP => dUTP. ATP + dUDP <=> ADP + dUTP (R02331, EC 2.7.4.6). Catalysed by nucleoside-diphosphate kinase: CSK29544_01949.

## Reaction sequence 6
(1) GMP => Guanosine. GMP + H2O <=> Guanosine + Orthophosphate (R01227, EC 3.1.3.5, 3.1.3.-). Catalysed by 5'-nucleotidase: CSK29544_03960; 5'/3'-nucleotidase: CSK29544_01793; 5'-nucleotidase / UDP-sugar diphosphatase: CSK29544_04069; GMP/IMP 5'-nucleotidase: CSK29544_01229.
(2) Guanosine <=> Guanine. Guanosine + Orthophosphate <=> Guanine + alpha-D-Ribose 1-phosphate (R02147, EC 2.4.2.1). Catalysed by purine-nucleoside phosphorylase: CSK29544_00303; purine-nucleoside/S-methyl-5'-thioadenosine phosphorylase / adenosine deaminase: CSK29544_01878; purine/pyrimidine-nucleoside phosphorylase: CSK29544_04185.
(3) Guanine => Xanthine. Guanine + H2O <=> Xanthine + Ammonia (R01676, EC 3.5.4.3). Catalysed by guanine deaminase: CSK29544_1p0072.
(4) Xanthine => Urate. Reaction R02103 (CSK29544_01067, CSK29544_01066, CSK29544_01065), as in step 7 of reaction sequence 2.

## Further reactions
  5-Hydroxyisourate => 5-Hydroxy-2-oxo-4-ureido-2,5-dihydro-1H-imidazole-5-carboxylate. 5-Hydroxyisourate + H2O <=> 5-Hydroxy-2-oxo-4-ureido-2,5-dihydro-1H-imidazole-5-carboxylate (R06601, EC 3.5.2.17). Catalysed by 5-hydroxyisourate hydrolase: CSK29544_01056.
  D-Ribose 5-phosphate => 5-Phospho-alpha-D-ribose 1-diphosphate. ATP + D-Ribose 5-phosphate <=> AMP + 5-Phospho-alpha-D-ribose 1-diphosphate (R01049, EC 2.7.6.1). Catalysed by ribose-phosphate pyrophosphokinase: CSK29544_02796, CSK29544_01267.
  1-(5'-Phosphoribosyl)-5-amino-4-imidazolecarboxamide <=> 5-Amino-4-imidazolecarboxyamide. 1-(5'-Phosphoribosyl)-5-amino-4-imidazolecarboxamide + Diphosphate <=> 5-Amino-4-imidazolecarboxyamide + 5-Phospho-alpha-D-ribose 1-diphosphate (R04378, EC 2.4.2.7). Catalysed by adenine phosphoribosyltransferase: CSK29544_04087.
  AMP => Adenine. AMP + H2O <=> Adenine + D-Ribose 5-phosphate (R00182, EC 3.2.2.4). Catalysed by AMP nucleosidase: CSK29544_02539; pyrimidine/purine-5'-nucleotide nucleosidase: CSK29544_01761.
  Hypoxanthine => IMP. IMP + Diphosphate <=> Hypoxanthine + 5-Phospho-alpha-D-ribose 1-diphosphate (R01132, EC 2.4.2.8). Catalysed by hypoxanthine phosphoribosyltransferase: CSK29544_00131.
  Adenine <=> Deoxyadenosine. Deoxyadenosine + Orthophosphate <=> Adenine + 2-Deoxy-D-ribose 1-phosphate (R02557, EC 2.4.2.1). Catalysed by purine-nucleoside phosphorylase: CSK29544_00303.
  dAMP <=> dADP. ATP + dAMP <=> ADP + dADP (R01547, EC 2.7.4.3). Catalysed by adenylate kinase: CSK29544_04077.
  dAMP <=> Deoxyadenosine. dAMP + H2O <=> Deoxyadenosine + Orthophosphate (R02088, EC 3.1.3.5, 3.1.3.89). Catalysed by 5'-nucleotidase: CSK29544_03960; 5'/3'-nucleotidase: CSK29544_01793; 5'-deoxynucleotidase: CSK29544_02236; 5'-nucleotidase / UDP-sugar diphosphatase: CSK29544_04069.
  Deoxyadenosine => Deoxyinosine. Deoxyadenosine + H2O <=> Deoxyinosine + Ammonia (R02556, EC 3.5.4.4). Catalysed by adenosine deaminase: CSK29544_03266.
  Deoxyinosine <=> Hypoxanthine. Deoxyinosine + Orthophosphate <=> Hypoxanthine + 2-Deoxy-D-ribose 1-phosphate (R02748, EC 2.4.2.1). Catalysed by purine-nucleoside phosphorylase: CSK29544_00303.
  AMP <=> Adenine. AMP + Diphosphate <=> Adenine + 5-Phospho-alpha-D-ribose 1-diphosphate (R00190, EC 2.4.2.7). Catalysed by adenine phosphoribosyltransferase: CSK29544_04087.
  Inosine <=> IMP. ATP + Inosine <=> ADP + IMP (R01131, EC 2.7.1.73). Catalysed by inosine kinase: CSK29544_04072.
  Adenosine <=> Adenine. Adenosine + Orthophosphate <=> Adenine + alpha-D-Ribose 1-phosphate (R01561, EC 2.4.2.1). Catalysed by purine-nucleoside phosphorylase: CSK29544_00303; purine-nucleoside/S-methyl-5'-thioadenosine phosphorylase / adenosine deaminase: CSK29544_01878; purine/pyrimidine-nucleoside phosphorylase: CSK29544_04185.
  Xanthine => Xanthosine 5'-phosphate. Xanthosine 5'-phosphate + Diphosphate <=> Xanthine + 5-Phospho-alpha-D-ribose 1-diphosphate (R02142, EC 2.4.2.22, 2.4.2.8). Catalysed by hypoxanthine phosphoribosyltransferase: CSK29544_00131; xanthine phosphoribosyltransferase: CSK29544_00048.
  Xanthosine 5'-phosphate => Xanthosine. Xanthosine 5'-phosphate + H2O <=> Xanthosine + Orthophosphate (R02719, EC 3.1.3.5). Catalysed by 5'-nucleotidase: CSK29544_03960; 5'/3'-nucleotidase: CSK29544_01793; 5'-nucleotidase / UDP-sugar diphosphatase: CSK29544_04069.
  Xanthosine <=> Xanthine. Xanthosine + Orthophosphate <=> Xanthine + alpha-D-Ribose 1-phosphate (R02297, EC 2.4.2.1). Catalysed by purine-nucleoside phosphorylase: CSK29544_00303; purine/pyrimidine-nucleoside phosphorylase: CSK29544_04185.
  Carbamoyl phosphate => HCO3- + Ammonia. ATP + Ammonia + HCO3- <=> ADP + Carbamoyl phosphate + H2O (R00150, EC 2.7.2.2). Catalysed by carbamate kinase: CSK29544_00405.
  P1,P4-Bis(5'-adenosyl)tetraphosphate => ADP. P1,P4-Bis(5'-adenosyl)tetraphosphate + H2O <=> 2 ADP (R00125, EC 3.6.1.41). Catalysed by bis(5'-nucleosyl)-tetraphosphatase (symmetrical): CSK29544_00221.
  ATP => AMP. ATP + H2O <=> AMP + Diphosphate (R00087, EC 3.6.1.9). Catalysed by nucleoside triphosphate diphosphatase: CSK29544_01770.
  ATP => 3',5'-Cyclic AMP. ATP <=> 3',5'-Cyclic AMP + Diphosphate (R00089, EC 4.6.1.1). Catalysed by adenylate cyclase, class 1: CSK29544_00714.
  3',5'-Cyclic AMP => AMP. 3',5'-Cyclic AMP + H2O <=> AMP (R00191, EC 3.1.4.53). Catalysed by 3',5'-cyclic-AMP phosphodiesterase: CSK29544_01639.
  ATP => dATP. ATP + Formate <=> dATP + CO2 + H2O (R11634, EC 1.1.98.6). Catalysed by ribonucleoside-triphosphate reductase (formate): CSK29544_01532.
  GMP => IMP. IMP + Ammonia + NADP+ <=> GMP + NADPH + H+ (R01134, EC 1.7.1.7). Catalysed by GMP reductase: CSK29544_00167.
  GMP <=> Guanosine. ATP + Guanosine <=> ADP + GMP (R01228, EC 2.7.1.73). Catalysed by inosine kinase: CSK29544_04072.
  Guanine => GMP. GMP + Diphosphate <=> Guanine + 5-Phospho-alpha-D-ribose 1-diphosphate (R01229, EC 2.4.2.22, 2.4.2.8). Catalysed by hypoxanthine phosphoribosyltransferase: CSK29544_00131; xanthine phosphoribosyltransferase: CSK29544_00048.
  dGTP => dGMP. dGTP + H2O <=> dGMP + Diphosphate (R01855, EC 3.6.1.-). Catalysed by XTP/dITP diphosphohydrolase: CSK29544_01650.
  dGMP <=> Deoxyguanosine. dGMP + H2O <=> Deoxyguanosine + Orthophosphate (R01968, EC 3.1.3.5, 3.1.3.89). Catalysed by 5'-nucleotidase: CSK29544_03960; 5'/3'-nucleotidase: CSK29544_01793; 5'-deoxynucleotidase: CSK29544_02236; 5'-nucleotidase / UDP-sugar diphosphatase: CSK29544_04069.
  dGMP <=> dGDP. ATP + dGMP <=> ADP + dGDP (R02090, EC 2.7.4.8). Catalysed by guanylate kinase: CSK29544_01009.
  N6-Succino-2-amino-2'-deoxyadenylate => dZMP. N6-Succino-2-amino-2'-deoxyadenylate <=> dZMP + Fumarate (R12851, EC 4.3.2.2). Catalysed by adenylosuccinate lyase: CSK29544_03561.
  dZMP => dZDP. dZMP + ATP <=> dZDP + ADP (R12852, EC 2.7.4.8). Catalysed by guanylate kinase: CSK29544_01009.
  dZDP => dZTP. dZDP + ATP <=> dZTP + ADP (R12853, EC 2.7.4.6). Catalysed by nucleoside-diphosphate kinase: CSK29544_01949.
  Deoxyguanosine <=> Guanine. Deoxyguanosine + Orthophosphate <=> Guanine + 2-Deoxy-D-ribose 1-phosphate (R01969, EC 2.4.2.1). Catalysed by purine-nucleoside phosphorylase: CSK29544_00303.
  dGTP => Deoxyguanosine. dGTP + H2O <=> Deoxyguanosine + Triphosphate (R01856, EC 3.1.5.1). Catalysed by dGTPase: CSK29544_00105.
  GTP => GMP. GTP + H2O <=> GMP + Diphosphate (R00426, EC 3.6.1.9). Catalysed by nucleoside triphosphate diphosphatase: CSK29544_01770.
  GTP => Guanosine 3'-diphosphate 5'-triphosphate. ATP + GTP <=> AMP + Guanosine 3'-diphosphate 5'-triphosphate (R00429, EC 2.7.6.5). Catalysed by GTP pyrophosphokinase: CSK29544_01769; GTP diphosphokinase / guanosine-3',5'-bis(diphosphate) 3'-diphosphatase: CSK29544_01007.
  Guanosine 3'-diphosphate 5'-triphosphate <=> Guanosine 3',5'-bis(diphosphate). Guanosine 3'-diphosphate 5'-triphosphate + H2O <=> Guanosine 3',5'-bis(diphosphate) + Orthophosphate (R03409, EC 3.6.1.11, 3.6.1.40). Catalysed by exopolyphosphatase / guanosine-5'-triphosphate,3'-diphosphate pyrophosphatase: CSK29544_01968, CSK29544_00736.
  Guanosine 3',5'-bis(diphosphate) <=> GDP. Guanosine 3',5'-bis(diphosphate) + H2O <=> GDP + Diphosphate (R00336, EC 3.1.7.2). Catalysed by GTP diphosphokinase / guanosine-3',5'-bis(diphosphate) 3'-diphosphatase: CSK29544_01007.
  GTP => 3',5'-Cyclic GMP. GTP <=> 3',5'-Cyclic GMP + Diphosphate (R00434, EC 4.6.1.1). Catalysed by adenylate cyclase, class 1: CSK29544_00714.
  GTP => dGTP. GTP + Formate <=> dGTP + CO2 + H2O (R11633, EC 1.1.98.6). Catalysed by ribonucleoside-triphosphate reductase (formate): CSK29544_01532.
  ITP => IDP. ITP + H2O <=> IDP + Orthophosphate (R00719, EC 3.6.1.73). Catalysed by inosine/xanthosine triphosphatase: CSK29544_00277.
  IDP <=> ITP. ATP + IDP <=> ADP + ITP (R00722, EC 2.7.4.6). Catalysed by nucleoside-diphosphate kinase: CSK29544_01949.
  ITP => IMP. ITP + H2O <=> IMP + Diphosphate (R00720, EC 3.6.1.66). Catalysed by XTP/dITP diphosphohydrolase: CSK29544_01650; nucleoside triphosphate diphosphatase: CSK29544_01770.
  ADP-ribose => D-Ribose 5-phosphate. ADP-ribose + H2O <=> AMP + D-Ribose 5-phosphate (R01054, EC 3.6.1.13, 3.6.1.-). Catalysed by ADP-ribose diphosphatase: CSK29544_01637; ADP compounds hydrolase: CSK29544_01231.
  alpha-D-Ribose 1-phosphate <=> D-Ribose 5-phosphate (R01057, EC 5.4.2.2, 5.4.2.7). Catalysed by phosphoglucomutase: CSK29544_03944; phosphopentomutase: CSK29544_00304.
  XTP => Xanthosine 5'-phosphate. XTP + H2O <=> Xanthosine 5'-phosphate + Diphosphate (R02720, EC 3.6.1.66). Catalysed by XTP/dITP diphosphohydrolase: CSK29544_01650.
  dIDP <=> dITP. ATP + dIDP <=> ADP + dITP (R03530, EC 2.7.4.6). Catalysed by nucleoside-diphosphate kinase: CSK29544_01949.
  dITP => 2'-Deoxyinosine 5'-phosphate. dITP + H2O <=> 2'-Deoxyinosine 5'-phosphate + Diphosphate (R03531, EC 3.6.1.66). Catalysed by XTP/dITP diphosphohydrolase: CSK29544_01650.
  2',3'-Cyclic AMP => 3'-AMP. 2',3'-Cyclic AMP + H2O <=> 3'-AMP (R03537, EC 3.1.4.16). Catalysed by 2',3'-cyclic-nucleotide 2'-phosphodiesterase / 3'-nucleotidase: CSK29544_01487.
  3'-AMP => Adenosine. 3'-AMP + H2O <=> Adenosine + Orthophosphate (R01562, EC 3.1.3.6). Catalysed by 2',3'-cyclic-nucleotide 2'-phosphodiesterase / 3'-nucleotidase: CSK29544_01487; 5'/3'-nucleotidase: CSK29544_01793.
  2',3'-Cyclic GMP => Guanosine 3'-phosphate. 2',3'-Cyclic GMP + H2O <=> Guanosine 3'-phosphate (R05135, EC 3.1.4.16). Catalysed by 2',3'-cyclic-nucleotide 2'-phosphodiesterase / 3'-nucleotidase: CSK29544_01487.
  Guanosine 3'-phosphate => Guanosine. Guanosine 3'-phosphate + H2O <=> Guanosine + Orthophosphate (R02148, EC 3.1.3.6). Catalysed by 2',3'-cyclic-nucleotide 2'-phosphodiesterase / 3'-nucleotidase: CSK29544_01487; 5'/3'-nucleotidase: CSK29544_01793.
  Sulfate => Adenylyl sulfate. ATP + Sulfate <=> Diphosphate + Adenylyl sulfate (R00529, EC 2.7.7.4). Catalysed by sulfate adenylyltransferase subunit 1: CSK29544_01786; sulfate adenylyltransferase subunit 2: CSK29544_01785.
  Adenylyl sulfate => 3'-Phosphoadenylyl sulfate. ATP + Adenylyl sulfate <=> ADP + 3'-Phosphoadenylyl sulfate (R00509, EC 2.7.1.25). Catalysed by adenylylsulfate kinase: CSK29544_01787.

This pathway is Purine metabolism - Cronobacter sakazakii ATCC 29544.
KEGG pathway csj00230
Class: Metabolism > Nucleotide metabolism

## Modules complete in this genome
  De novo purine biosynthesis, PRPP + glutamine => IMP (M00048)
  Adenine ribonucleotide biosynthesis, IMP => ADP,ATP (M00049)
  Guanine ribonucleotide biosynthesis, IMP => GDP,GTP (M00050)
  Deoxyribonucleotide biosynthesis, ADP/GDP/CDP/UDP => dATP/dGTP/dCTP/dUTP (M00053)
  PRPP biosynthesis, ribose-5P => PRPP (M00005)
  Guanine ribonucleotide degradation, GMP => Urate (M00959)
  Adenine ribonucleotide degradation, AMP => Urate (M00958)
